A KEGG organism pathway
Organism: Bacillus sp. FCW2 (Prokaryotes > Bacteria > Bacilli > Bacillus)
Projected from a reference pathway through KEGG orthologs, so not all of it need apply to this organism.
Only part of this genome's gene assignments is listed here.

[Reaction sequence 1]
1) Acetyl-CoA + Oxaloacetate <=> Citrate. Citrate + CoA <=> Acetyl-CoA + H2O + Oxaloacetate (R00351, EC 2.3.3.5). Catalysed by 2-methylcitrate synthase: citZ (K3G25_04295).
2) Citrate <=> Isocitrate. Citrate <=> cis-Aconitate + H2O (R01325, EC 4.2.1.3). Catalysed by aconitate hydratase A / 2-methylisocitrate dehydratase: acnA (K3G25_17380). Then: Isocitrate <=> cis-Aconitate + H2O (R01900, EC 4.2.1.3). Catalysed by aconitate hydratase A / 2-methylisocitrate dehydratase: acnA. Alternatively: Citrate <=> Isocitrate (R01324, EC 4.2.1.3). Catalysed by aconitate hydratase A / 2-methylisocitrate dehydratase: acnA.
3) Isocitrate => 2-Oxoglutarate. Isocitrate + NADP+ <=> Oxalosuccinate + NADPH + H+ (R01899, EC 1.1.1.42). Catalysed by isocitrate dehydrogenase: icd (K3G25_04300). Then: Oxalosuccinate <=> 2-Oxoglutarate + CO2 (R00268, EC 1.1.1.42). Catalysed by isocitrate dehydrogenase: icd. Alternatively: Isocitrate + NADP+ <=> 2-Oxoglutarate + CO2 + NADPH + H+ (R00267, EC 1.1.1.42). Catalysed by isocitrate dehydrogenase: icd.
4) 2-Oxoglutarate + Enzyme N6-(lipoyl)lysine => [Dihydrolipoyllysine-residue succinyltransferase] S-succinyldihydrolipoyllysine. 2-Oxoglutarate + Thiamin diphosphate <=> 3-Carboxy-1-hydroxypropyl-ThPP + CO2 (R00621, EC 1.2.4.2). Catalysed by 2-oxoglutarate dehydrogenase E1 component: sucA (K3G25_08765). Then: 3-Carboxy-1-hydroxypropyl-ThPP + Enzyme N6-(lipoyl)lysine <=> [Dihydrolipoyllysine-residue succinyltransferase] S-succinyldihydrolipoyllysine + Thiamin diphosphate (R03316, EC 1.2.4.2). Catalysed by 2-oxoglutarate dehydrogenase E1 component: sucA. Alternatively: 2-Oxoglutarate + Enzyme N6-(lipoyl)lysine <=> [Dihydrolipoyllysine-residue succinyltransferase] S-succinyldihydrolipoyllysine + CO2 (R01700, EC 1.2.4.2). Catalysed by 2-oxoglutarate dehydrogenase E1 component: sucA.
5) [Dihydrolipoyllysine-residue succinyltransferase] S-succinyldihydrolipoyllysine <=> Succinyl-CoA + Enzyme N6-(dihydrolipoyl)lysine. Succinyl-CoA + Enzyme N6-(dihydrolipoyl)lysine <=> CoA + [Dihydrolipoyllysine-residue succinyltransferase] S-succinyldihydrolipoyllysine (R02570, EC 2.3.1.61). Catalysed by 2-oxoglutarate dehydrogenase E2 component (dihydrolipoamide succinyltransferase): odhB (K3G25_08770).
6) Enzyme N6-(dihydrolipoyl)lysine <=> Enzyme N6-(lipoyl)lysine. Enzyme N6-(dihydrolipoyl)lysine + NAD+ <=> Enzyme N6-(lipoyl)lysine + NADH + H+ (R07618, EC 1.8.1.4). Catalysed by dihydrolipoyl dehydrogenase: lpdA (K3G25_03030), lpdA (K3G25_06295), lpdA (K3G25_18620).
7) Succinyl-CoA <=> Succinate. ATP + Succinate + CoA <=> ADP + Orthophosphate + Succinyl-CoA (R00405, EC 6.2.1.5). Catalysed by succinyl-CoA synthetase alpha subunit: sucD (K3G25_09775); succinyl-CoA synthetase beta subunit: sucC (K3G25_09780).
8) Succinate <=> Fumarate. Quinone + Succinate <=> Hydroquinone + Fumarate (R02164, EC 1.3.5.1). Catalysed by succinate dehydrogenase flavoprotein subunit: sdhA (K3G25_04630); succinate dehydrogenase iron-sulfur subunit: sdhB (K3G25_04635); succinate dehydrogenase cytochrome b subunit: sdhC (K3G25_04625).
9) Fumarate <=> (S)-Malate. (S)-Malate <=> Fumarate + H2O (R01082, EC 4.2.1.2). Catalysed by fumarate hydratase, class II: fumC (K3G25_13635).
10) (S)-Malate <=> Oxaloacetate. (S)-Malate + NAD+ <=> Oxaloacetate + NADH + H+ (R00342, EC 1.1.1.37). Catalysed by malate dehydrogenase: mdh (K3G25_04305).

[Further reactions]
  Pyruvate + Thiamin diphosphate => 2-(alpha-Hydroxyethyl)thiamine diphosphate. Pyruvate + Thiamin diphosphate <=> 2-(alpha-Hydroxyethyl)thiamine diphosphate + CO2 (R00014, EC 1.2.4.1). Catalysed by pyruvate dehydrogenase E1 component subunit alpha: pdhA (K3G25_03015); pyruvate dehydrogenase E1 component subunit beta: pdhB (K3G25_03020).
  2-(alpha-Hydroxyethyl)thiamine diphosphate + Enzyme N6-(lipoyl)lysine <=> [Dihydrolipoyllysine-residue acetyltransferase] S-acetyldihydrolipoyllysine + Thiamin diphosphate (R03270, EC 1.2.4.1). Catalysed by pyruvate dehydrogenase E1 component subunit alpha: pdhA; pyruvate dehydrogenase E1 component subunit beta: pdhB.
  Oxaloacetate => Phosphoenolpyruvate. ATP + Oxaloacetate <=> ADP + Phosphoenolpyruvate + CO2 (R00341, EC 4.1.1.49). Catalysed by phosphoenolpyruvate carboxykinase (ATP): pckA (K3G25_03615).
  Pyruvate => Oxaloacetate. ATP + Pyruvate + HCO3- <=> ADP + Orthophosphate + Oxaloacetate (R00344, EC 6.4.1.1). Catalysed by pyruvate carboxylase: pyc (K3G25_03370).

This pathway is Citrate cycle (TCA cycle) - Bacillus sp. FCW2.
KEGG pathway bafc00020
Class: Metabolism > Carbohydrate metabolism

[Modules complete in this genome]
  Citrate cycle, first carbon oxidation, oxaloacetate => 2-oxoglutarate (M00010)
  Citrate cycle, second carbon oxidation, 2-oxoglutarate => oxaloacetate (M00011)
  Gluconeogenesis, oxaloacetate => fructose-6P (M00003)
  Citrate cycle (TCA cycle, Krebs cycle) (M00009)
  Methylcitrate cycle (M00982)
